Carbon fixation in photosynthetic organisms - Orientia tsutsugamushi Ikeda
KEGG pathway ott00710
Organism: Orientia tsutsugamushi Ikeda (Prokaryotes > Bacteria > Alphaproteobacteria > Orientia)
Derived from the reference map by orthology, which does not show that the pathway is active here.
Class: Metabolism > Energy metabolism

## CAM (Crassulacean acid metabolism), light (module M00169, complete in this genome)
Step 1: (S)-Malate <=> Pyruvate + CO2. (S)-Malate + NADP+ <=> Pyruvate + CO2 + NADPH + H+ (R00216, EC 1.1.1.40). Catalysed by malate dehydrogenase (oxaloacetate-decarboxylating)(NADP+): tme (OTT_0582).
Step 2: Pyruvate => Phosphoenolpyruvate. ATP + Pyruvate + Orthophosphate <=> AMP + Phosphoenolpyruvate + Diphosphate (R00206, EC 2.7.9.1). Catalysed by pyruvate, orthophosphate dikinase: ppdK (OTT_0390).

## Further reactions
- 3-Phospho-D-glycerate => 3-Phospho-D-glyceroyl phosphate. ATP + 3-Phospho-D-glycerate <=> ADP + 3-Phospho-D-glyceroyl phosphate (R01512, EC 2.7.2.3). Catalysed by phosphoglycerate kinase: pgk (OTT_0004).
- 3-Phospho-D-glyceroyl phosphate => D-Glyceraldehyde 3-phosphate. D-Glyceraldehyde 3-phosphate + Orthophosphate + NAD+ <=> 3-Phospho-D-glyceroyl phosphate + NADH + H+ (R01061, EC 1.2.1.12). Catalysed by glyceraldehyde 3-phosphate dehydrogenase (phosphorylating): gap (OTT_0003).
- D-Glyceraldehyde 3-phosphate <=> Glycerone phosphate (R01015, EC 5.3.1.1). Catalysed by triosephosphate isomerase (TIM): tpiA (OTT_1338).
- D-Ribose 5-phosphate <=> D-Ribulose 5-phosphate (R01056, EC 5.3.1.6). Catalysed by ribose 5-phosphate isomerase B: lacA (OTT_0044).
- Oxaloacetate => (S)-Malate. (S)-Malate + NAD+ <=> Oxaloacetate + NADH + H+ (R00342, EC 1.1.1.37). Catalysed by malate dehydrogenase: mdh (OTT_1326).

## Modules complete in this genome
- CAM (Crassulacean acid metabolism), light (M00169)
